humanGEM (SysBioChalmers/EnzymeConstrained_humanModels): Transport reactions (part 8 of 20)
Organism: Homo sapiens
4247 reactions and 635 genes.

1220. HMR_5549
   isoleucine [cytosol] + tyrosine [extracellular] <=> isoleucine [extracellular] + tyrosine [cytosol]
   Genes: SLC7A5
   Evidence: PMID 14770309, 14770310

1221. HMR_5562
   isoleucine [cytosol] + leucine [extracellular] <=> isoleucine [extracellular] + leucine [cytosol]
   Genes: SLC7A5
   Evidence: PMID 14770309, 14770310

1222. HMR_5567
   isoleucine [cytosol] + proline [extracellular] <=> isoleucine [extracellular] + proline [cytosol]
   Genes: SLC7A5
   Evidence: PMID 14770309, 14770310

1223. HMR_5574
   isoleucine [cytosol] + valine [extracellular] <=> isoleucine [extracellular] + valine [cytosol]
   Genes: SLC7A5
   Evidence: PMID 14770309, 14770310

1224. HMR_5576
   isoleucine [cytosol] + threonine [extracellular] <=> isoleucine [extracellular] + threonine [cytosol]
   Genes: SLC7A5
   Evidence: PMID 14770309, 14770310

1225. HMR_5815
   isoleucine [extracellular] + Na+ [extracellular] + serine [cytosol] => isoleucine [cytosol] + Na+ [cytosol] + serine [extracellular]
   Genes: SLC7A6
   Evidence: PMID 14770309, 14770310

1226. HMR_5646
   isoleucine [cytosol] + Na+ [extracellular] + serine [extracellular] => isoleucine [extracellular] + Na+ [cytosol] + serine [cytosol]
   Genes: SLC7A6 or SLC7A5
   Evidence: PMID 14770309, 14770310

1227. HMR_5816
   isoleucine [extracellular] + methionine [cytosol] + Na+ [extracellular] => isoleucine [cytosol] + methionine [extracellular] + Na+ [cytosol]
   Genes: SLC7A6
   Evidence: PMID 14770309, 14770310

1228. HMR_5661
   isoleucine [cytosol] + methionine [extracellular] + Na+ [extracellular] => isoleucine [extracellular] + methionine [cytosol] + Na+ [cytosol]
   Genes: SLC7A6 or SLC7A5
   Evidence: PMID 14770309, 14770310

1229. HMR_5817
   isoleucine [extracellular] + Na+ [extracellular] + tryptophan [cytosol] => isoleucine [cytosol] + Na+ [cytosol] + tryptophan [extracellular]
   Genes: SLC7A6
   Evidence: PMID 14770309, 14770310

1230. HMR_5676
   isoleucine [cytosol] + Na+ [extracellular] + tryptophan [extracellular] => isoleucine [extracellular] + Na+ [cytosol] + tryptophan [cytosol]
   Genes: SLC7A6 or SLC7A5
   Evidence: PMID 14770309, 14770310

1231. HMR_5818
   isoleucine [extracellular] + Na+ [extracellular] + phenylalanine [cytosol] => isoleucine [cytosol] + Na+ [cytosol] + phenylalanine [extracellular]
   Genes: SLC7A6
   Evidence: PMID 14770309, 14770310

1232. HMR_5691
   isoleucine [cytosol] + Na+ [extracellular] + phenylalanine [extracellular] => isoleucine [extracellular] + Na+ [cytosol] + phenylalanine [cytosol]
   Genes: SLC7A6
   Evidence: PMID 14770309, 14770310

1233. HMR_5819
   isoleucine [extracellular] + Na+ [extracellular] + tyrosine [cytosol] => isoleucine [cytosol] + Na+ [cytosol] + tyrosine [extracellular]
   Genes: SLC7A6
   Evidence: PMID 14770309, 14770310

1234. HMR_5706
   isoleucine [cytosol] + Na+ [extracellular] + tyrosine [extracellular] => isoleucine [extracellular] + Na+ [cytosol] + tyrosine [cytosol]
   Genes: SLC7A6
   Evidence: PMID 14770309, 14770310

1235. HMR_5821
   isoleucine [extracellular] + leucine [cytosol] + Na+ [extracellular] => isoleucine [cytosol] + leucine [extracellular] + Na+ [cytosol]
   Genes: SLC7A6
   Evidence: PMID 14770309, 14770310

1236. HMR_5736
   isoleucine [cytosol] + leucine [extracellular] + Na+ [extracellular] => isoleucine [extracellular] + leucine [cytosol] + Na+ [cytosol]
   Genes: SLC7A6
   Evidence: PMID 14770309, 14770310

1237. HMR_5822
   isoleucine [extracellular] + Na+ [extracellular] + proline [cytosol] => isoleucine [cytosol] + Na+ [cytosol] + proline [extracellular]
   Genes: SLC7A6
   Evidence: PMID 14770309, 14770310

1238. HMR_5751
   isoleucine [cytosol] + Na+ [extracellular] + proline [extracellular] => isoleucine [extracellular] + Na+ [cytosol] + proline [cytosol]
   Genes: SLC7A6
   Evidence: PMID 14770309, 14770310

1239. HMR_5824
   isoleucine [extracellular] + Na+ [extracellular] + valine [cytosol] => isoleucine [cytosol] + Na+ [cytosol] + valine [extracellular]
   Genes: SLC7A6
   Evidence: PMID 14770309, 14770310

1240. HMR_5781
   isoleucine [cytosol] + Na+ [extracellular] + valine [extracellular] => isoleucine [extracellular] + Na+ [cytosol] + valine [cytosol]
   Genes: SLC7A6
   Evidence: PMID 14770309, 14770310

1241. HMR_5825
   isoleucine [extracellular] + Na+ [extracellular] + threonine [cytosol] => isoleucine [cytosol] + Na+ [cytosol] + threonine [extracellular]
   Genes: SLC7A6
   Evidence: PMID 14770309, 14770310

1242. HMR_5796
   isoleucine [cytosol] + Na+ [extracellular] + threonine [extracellular] => isoleucine [extracellular] + Na+ [cytosol] + threonine [cytosol]
   Genes: SLC7A6
   Evidence: PMID 14770309, 14770310

1243. HMR_5902
   isoleucine [extracellular] + lysine [cytosol] + Na+ [extracellular] => isoleucine [cytosol] + lysine [extracellular] + Na+ [cytosol]
   Genes: SLC7A6
   Evidence: PMID 14770309, 14770310

1244. HMR_5922
   isoleucine [cytosol] + lysine [extracellular] => isoleucine [extracellular] + lysine [cytosol]
   Genes: SLC7A9 and SLC7A6 and SLC3A1
   Evidence: PMID 14770309, 14770310

1245. HMR_5904
   isoleucine [extracellular] + Na+ [extracellular] + ornithine [cytosol] => isoleucine [cytosol] + Na+ [cytosol] + ornithine [extracellular]
   Genes: SLC7A6
   Evidence: PMID 14770309, 14770310

1246. HMR_5954
   isoleucine [cytosol] + ornithine [extracellular] => isoleucine [extracellular] + ornithine [cytosol]
   Genes: SLC7A9 and SLC7A6 and SLC3A1
   Evidence: PMID 14770309, 14770310

1247. HMR_9594
   chloride [extracellular] + isoleucine [extracellular] + 2 Na+ [extracellular] => chloride [cytosol] + isoleucine [cytosol] + 2 Na+ [cytosol]
   Genes: SLC6A9 or SLC6A14

1248. HMR_5107
   isoleucine [cytosol] + H+ [inner mitochondria] => H+ [mitochondria] + isoleucine [mitochondria]

1249. Transport of Isoleucine, Mitochondrial, EC 1.1.1.42
   isoleucine [cytosol] <=> isoleucine [mitochondria]
   Evidence: PMID 11004451

1250. Iso-Leucine Transport by B0At3
   chloride [extracellular] + isoleucine [extracellular] + Na+ [extracellular] => chloride [cytosol] + isoleucine [cytosol] + Na+ [cytosol]
   Genes: CLTRN and SLC6A18

1251. HMR_5854
   Na+ [extracellular] + ornithine [cytosol] + tryptophan [extracellular] => Na+ [cytosol] + ornithine [extracellular] + tryptophan [cytosol]
   Genes: SLC7A6
   Evidence: PMID 14770309, 14770310

1252. HMR_5942
   ornithine [extracellular] + serine [cytosol] => ornithine [cytosol] + serine [extracellular]
   Genes: SLC7A9 and SLC7A6 and SLC3A1
   Evidence: PMID 14770309, 14770310

1253. HMR_5859
   Na+ [extracellular] + ornithine [cytosol] + phenylalanine [extracellular] => Na+ [cytosol] + ornithine [extracellular] + phenylalanine [cytosol]
   Genes: SLC7A6
   Evidence: PMID 14770309, 14770310

1254. HMR_5943
   methionine [cytosol] + ornithine [extracellular] => methionine [extracellular] + ornithine [cytosol]
   Genes: SLC7A9 and SLC7A6 and SLC3A1
   Evidence: PMID 14770309, 14770310

1255. HMR_5650
   methionine [extracellular] + Na+ [extracellular] + serine [cytosol] => methionine [cytosol] + Na+ [cytosol] + serine [extracellular]
   Genes: SLC7A6 or SLC7A5
   Evidence: PMID 14770309, 14770310

1256. HMR_5635
   methionine [cytosol] + Na+ [extracellular] + serine [extracellular] => methionine [extracellular] + Na+ [cytosol] + serine [cytosol]
   Genes: SLC7A6 or SLC7A5
   Evidence: PMID 14770309, 14770310

1257. HMR_5651
   methionine [extracellular] + Na+ [extracellular] + tryptophan [cytosol] => methionine [cytosol] + Na+ [cytosol] + tryptophan [extracellular]
   Genes: SLC7A6 or SLC7A5
   Evidence: PMID 14770309, 14770310

1258. HMR_5666
   methionine [cytosol] + Na+ [extracellular] + tryptophan [extracellular] => methionine [extracellular] + Na+ [cytosol] + tryptophan [cytosol]
   Genes: SLC7A6 or SLC7A5
   Evidence: PMID 14770309, 14770310

1259. HMR_5652
   methionine [extracellular] + Na+ [extracellular] + phenylalanine [cytosol] => methionine [cytosol] + Na+ [cytosol] + phenylalanine [extracellular]
   Genes: SLC7A6 or SLC7A5
   Evidence: PMID 14770309, 14770310

1260. HMR_5681
   methionine [cytosol] + Na+ [extracellular] + phenylalanine [extracellular] => methionine [extracellular] + Na+ [cytosol] + phenylalanine [cytosol]
   Genes: SLC7A6
   Evidence: PMID 14770309, 14770310

1261. HMR_5653
   methionine [extracellular] + Na+ [extracellular] + tyrosine [cytosol] => methionine [cytosol] + Na+ [cytosol] + tyrosine [extracellular]
   Genes: SLC7A6 or SLC7A5
   Evidence: PMID 14770309, 14770310

1262. HMR_5696
   methionine [cytosol] + Na+ [extracellular] + tyrosine [extracellular] => methionine [extracellular] + Na+ [cytosol] + tyrosine [cytosol]
   Genes: SLC7A6
   Evidence: PMID 14770309, 14770310

1263. HMR_5655
   leucine [cytosol] + methionine [extracellular] + Na+ [extracellular] => leucine [extracellular] + methionine [cytosol] + Na+ [cytosol]
   Genes: SLC7A6 or SLC7A5
   Evidence: PMID 14770309, 14770310

1264. HMR_5725
   leucine [extracellular] + Na+ [extracellular] + serine [cytosol] => leucine [cytosol] + Na+ [cytosol] + serine [extracellular]
   Genes: SLC7A6
   Evidence: PMID 14770309, 14770310

1265. HMR_5640
   leucine [cytosol] + Na+ [extracellular] + serine [extracellular] => leucine [extracellular] + Na+ [cytosol] + serine [cytosol]
   Genes: SLC7A6 or SLC7A5
   Evidence: PMID 14770309, 14770310

1266. HMR_5726
   leucine [extracellular] + methionine [cytosol] + Na+ [extracellular] => leucine [cytosol] + methionine [extracellular] + Na+ [cytosol]
   Genes: SLC7A6
   Evidence: PMID 14770309, 14770310

1267. HMR_5670
   leucine [cytosol] + Na+ [extracellular] + tryptophan [extracellular] => leucine [extracellular] + Na+ [cytosol] + tryptophan [cytosol]
   Genes: SLC7A6 or SLC7A5
   Evidence: PMID 14770309, 14770310

1268. HMR_5727
   leucine [extracellular] + Na+ [extracellular] + tryptophan [cytosol] => leucine [cytosol] + Na+ [cytosol] + tryptophan [extracellular]
   Genes: SLC7A6
   Evidence: PMID 14770309, 14770310

1269. HMR_5685
   leucine [cytosol] + Na+ [extracellular] + phenylalanine [extracellular] => leucine [extracellular] + Na+ [cytosol] + phenylalanine [cytosol]
   Genes: SLC7A6
   Evidence: PMID 14770309, 14770310

1270. HMR_5728
   leucine [extracellular] + Na+ [extracellular] + phenylalanine [cytosol] => leucine [cytosol] + Na+ [cytosol] + phenylalanine [extracellular]
   Genes: SLC7A6
   Evidence: PMID 14770309, 14770310

1271. HMR_5700
   leucine [cytosol] + Na+ [extracellular] + tyrosine [extracellular] => leucine [extracellular] + Na+ [cytosol] + tyrosine [cytosol]
   Genes: SLC7A6
   Evidence: PMID 14770309, 14770310

1272. HMR_5729
   leucine [extracellular] + Na+ [extracellular] + tyrosine [cytosol] => leucine [cytosol] + Na+ [cytosol] + tyrosine [extracellular]
   Genes: SLC7A6
   Evidence: PMID 14770309, 14770310

1273. HMR_5746
   leucine [cytosol] + Na+ [extracellular] + proline [extracellular] => leucine [extracellular] + Na+ [cytosol] + proline [cytosol]
   Genes: SLC7A6
   Evidence: PMID 14770309, 14770310

1274. HMR_5731
   leucine [extracellular] + Na+ [extracellular] + proline [cytosol] => leucine [cytosol] + Na+ [cytosol] + proline [extracellular]
   Genes: SLC7A6
   Evidence: PMID 14770309, 14770310

1275. HMR_5776
   leucine [cytosol] + Na+ [extracellular] + valine [extracellular] => leucine [extracellular] + Na+ [cytosol] + valine [cytosol]
   Genes: SLC7A6
   Evidence: PMID 14770309, 14770310

1276. HMR_5733
   leucine [extracellular] + Na+ [extracellular] + valine [cytosol] => leucine [cytosol] + Na+ [cytosol] + valine [extracellular]
   Genes: SLC7A6
   Evidence: PMID 14770309, 14770310

1277. HMR_5791
   leucine [cytosol] + Na+ [extracellular] + threonine [extracellular] => leucine [extracellular] + Na+ [cytosol] + threonine [cytosol]
   Genes: SLC7A6
   Evidence: PMID 14770309, 14770310

1278. HMR_5734
   leucine [extracellular] + Na+ [extracellular] + threonine [cytosol] => leucine [cytosol] + Na+ [cytosol] + threonine [extracellular]
   Genes: SLC7A6
   Evidence: PMID 14770309, 14770310

1279. HMR_5916
   leucine [cytosol] + lysine [extracellular] => leucine [extracellular] + lysine [cytosol]
   Genes: SLC7A9 and SLC7A6 and SLC3A1
   Evidence: PMID 14770309, 14770310

1280. HMR_5872
   leucine [extracellular] + lysine [cytosol] + Na+ [extracellular] => leucine [cytosol] + lysine [extracellular] + Na+ [cytosol]
   Genes: SLC7A6
   Evidence: PMID 14770309, 14770310

1281. HMR_5948
   leucine [cytosol] + ornithine [extracellular] => leucine [extracellular] + ornithine [cytosol]
   Genes: SLC7A9 and SLC7A6 and SLC3A1
   Evidence: PMID 14770309, 14770310

1282. HMR_5874
   leucine [extracellular] + Na+ [extracellular] + ornithine [cytosol] => leucine [cytosol] + Na+ [cytosol] + ornithine [extracellular]
   Genes: SLC7A6
   Evidence: PMID 14770309, 14770310

1283. HMR_5109
   leucine [cytosol] + H+ [inner mitochondria] => H+ [mitochondria] + leucine [mitochondria]

1284. Transport of L-Leucine, Mitochondrial, EC 1.1.1.28
   leucine [cytosol] <=> leucine [mitochondria]
   Evidence: PMID 11004451

1285. Transport of 3, 4-Dihydroxy-L-Phenylalanine by Lat1 in Association with 4F2Hc, Across the Apical Surface of the Membranes
   L-dopa [extracellular] + leucine [cytosol] => L-dopa [cytosol] + leucine [extracellular]
   Genes: SLC7A5 and SLC3A2
   Evidence: PMID 19035290, 12634921, 11901210

1286. HMR_8081
   L-dopa [cytosol] <=> L-dopa [extracellular]
   Genes: SLC16A10

1287. HMR_9595
   chloride [extracellular] + leucine [extracellular] + 2 Na+ [extracellular] => chloride [cytosol] + leucine [cytosol] + 2 Na+ [cytosol]
   Genes: SLC6A9 or SLC6A14

1288. Transport of L-Cystine in Exchange of L-Leucine by B0, +At Transporter
   cystine [extracellular] + leucine [cytosol] => cystine [cytosol] + leucine [extracellular]
   Genes: SLC7A9 and SLC3A1
   Evidence: PMID 10958334, 19184091, 18195088, 11546643

1289. Transport of L-Kynurenine, EC 5.1.3.1
   leucine [cytosol] + kynurenine [extracellular] <=> kynurenine [cytosol] + leucine [extracellular]
   Genes: SLC43A1

1290. Transport of L-Kynurenine
   kynurenine [extracellular] <=> kynurenine [cytosol]
   Genes: SLC43A1 or SLC43A2 or ENSG00000278550

1291. Transport of L-Kynurenine
   phenylalanine [cytosol] + kynurenine [extracellular] <=> kynurenine [cytosol] + phenylalanine [extracellular]
   Genes: SLC7A8

1292. HMR_5082
   phenylalanine [cytosol] <=> phenylalanine [extracellular]
   Genes: (SLC7A8 and SLC3A2) or SLC7A2 or SLC7A5 or SLC16A10 or SLC36A1 or SLC7A1 or SLC43A1 or SLC7A7 or SLC7A3 or SLC43A2 or ENSG00000278550
   Evidence: PMID 12930836, 16288981, 911815, 10049700, 10574970, 11389679, 11557028, 11564694, 12824232, 14574404

1293. HMR_5319
   Na+ [extracellular] + phenylalanine [extracellular] => Na+ [cytosol] + phenylalanine [cytosol]
   Genes: SLC7A2 or SLC38A1 or SLC38A2 or SLC38A4 or SLC7A1 or SLC7A3 or SLC6A19 or SLC6A14

1294. HMR_5502
   phenylalanine [cytosol] + serine [extracellular] <=> phenylalanine [extracellular] + serine [cytosol]
   Genes: SLC7A5
   Evidence: PMID 14770309, 14770310

1295. HMR_5523
   phenylalanine [cytosol] + tryptophan [extracellular] <=> phenylalanine [extracellular] + tryptophan [cytosol]
   Genes: SLC7A5
   Evidence: PMID 14770309, 14770310

1296. HMR_5533
   phenylalanine [cytosol] + tyrosine [extracellular] <=> phenylalanine [extracellular] + tyrosine [cytosol]
   Genes: SLC7A5 or ABCA1
   Evidence: PMID 14770309, 14770310

1297. HMR_5536
   phenylalanine [cytosol] + proline [extracellular] <=> phenylalanine [extracellular] + proline [cytosol]
   Genes: SLC7A5 or ABCA1
   Evidence: PMID 14770309, 14770310

1298. HMR_5538
   phenylalanine [cytosol] + valine [extracellular] <=> phenylalanine [extracellular] + valine [cytosol]
   Genes: SLC7A5 or ABCA1
   Evidence: PMID 14770309, 14770310

1299. HMR_5539
   phenylalanine [cytosol] + threonine [extracellular] <=> phenylalanine [extracellular] + threonine [cytosol]
   Genes: SLC7A5 or ABCA1
   Evidence: PMID 14770309, 14770310

1300. HMR_5680
   Na+ [extracellular] + phenylalanine [extracellular] + serine [cytosol] => Na+ [cytosol] + phenylalanine [cytosol] + serine [extracellular]
   Genes: SLC7A6
   Evidence: PMID 14770309, 14770310

1301. HMR_5637
   Na+ [extracellular] + phenylalanine [cytosol] + serine [extracellular] => Na+ [cytosol] + phenylalanine [extracellular] + serine [cytosol]
   Genes: SLC7A6 or SLC7A5
   Evidence: PMID 14770309, 14770310

1302. HMR_5682
   Na+ [extracellular] + phenylalanine [extracellular] + tryptophan [cytosol] => Na+ [cytosol] + phenylalanine [cytosol] + tryptophan [extracellular]
   Genes: SLC7A6
   Evidence: PMID 14770309, 14770310

1303. HMR_5667
   Na+ [extracellular] + phenylalanine [cytosol] + tryptophan [extracellular] => Na+ [cytosol] + phenylalanine [extracellular] + tryptophan [cytosol]
   Genes: SLC7A6 or SLC7A5
   Evidence: PMID 14770309, 14770310

1304. HMR_5683
   Na+ [extracellular] + phenylalanine [extracellular] + tyrosine [cytosol] => Na+ [cytosol] + phenylalanine [cytosol] + tyrosine [extracellular]
   Genes: SLC7A6
   Evidence: PMID 14770309, 14770310

1305. HMR_5698
   Na+ [extracellular] + phenylalanine [cytosol] + tyrosine [extracellular] => Na+ [cytosol] + phenylalanine [extracellular] + tyrosine [cytosol]
   Genes: SLC7A6
   Evidence: PMID 14770309, 14770310

1306. HMR_5686
   Na+ [extracellular] + phenylalanine [extracellular] + proline [cytosol] => Na+ [cytosol] + phenylalanine [cytosol] + proline [extracellular]
   Genes: SLC7A6
   Evidence: PMID 14770309, 14770310

1307. HMR_5743
   Na+ [extracellular] + phenylalanine [cytosol] + proline [extracellular] => Na+ [cytosol] + phenylalanine [extracellular] + proline [cytosol]
   Genes: SLC7A6
   Evidence: PMID 14770309, 14770310

1308. HMR_5688
   Na+ [extracellular] + phenylalanine [extracellular] + valine [cytosol] => Na+ [cytosol] + phenylalanine [cytosol] + valine [extracellular]
   Genes: SLC7A6
   Evidence: PMID 14770309, 14770310

1309. HMR_5773
   Na+ [extracellular] + phenylalanine [cytosol] + valine [extracellular] => Na+ [cytosol] + phenylalanine [extracellular] + valine [cytosol]
   Genes: SLC7A6
   Evidence: PMID 14770309, 14770310

1310. HMR_5689
   Na+ [extracellular] + phenylalanine [extracellular] + threonine [cytosol] => Na+ [cytosol] + phenylalanine [cytosol] + threonine [extracellular]
   Genes: SLC7A6
   Evidence: PMID 14770309, 14770310

1311. HMR_5788
   Na+ [extracellular] + phenylalanine [cytosol] + threonine [extracellular] => Na+ [cytosol] + phenylalanine [extracellular] + threonine [cytosol]
   Genes: SLC7A6
   Evidence: PMID 14770309, 14770310

1312. HMR_5857
   lysine [cytosol] + Na+ [extracellular] + phenylalanine [extracellular] => lysine [extracellular] + Na+ [cytosol] + phenylalanine [cytosol]
   Genes: SLC7A6
   Evidence: PMID 14770309, 14770310

1313. HMR_5910
   lysine [extracellular] + serine [cytosol] => lysine [cytosol] + serine [extracellular]
   Genes: SLC7A9 and SLC7A6 and SLC3A1
   Evidence: PMID 14770309, 14770310

1314. HMR_5842
   lysine [cytosol] + Na+ [extracellular] + serine [extracellular] => lysine [extracellular] + Na+ [cytosol] + serine [cytosol]
   Genes: SLC7A6 or SLC3A1 or SLC7A7
   Evidence: PMID 14770309, 14770310

1315. HMR_5911
   lysine [extracellular] + methionine [cytosol] => lysine [cytosol] + methionine [extracellular]
   Genes: SLC7A9 and SLC7A6 and SLC3A1
   Evidence: PMID 14770309, 14770310

1316. HMR_5847
   lysine [cytosol] + methionine [extracellular] + Na+ [extracellular] => lysine [extracellular] + methionine [cytosol] + Na+ [cytosol]
   Genes: SLC7A6
   Evidence: PMID 14770309, 14770310

1317. HMR_5912
   lysine [extracellular] + tryptophan [cytosol] => lysine [cytosol] + tryptophan [extracellular]
   Genes: SLC7A9 and SLC7A6 and SLC3A1
   Evidence: PMID 14770309, 14770310

1318. HMR_5852
   lysine [cytosol] + Na+ [extracellular] + tryptophan [extracellular] => lysine [extracellular] + Na+ [cytosol] + tryptophan [cytosol]
   Genes: SLC7A6
   Evidence: PMID 14770309, 14770310

1319. HMR_5913
   lysine [extracellular] + phenylalanine [cytosol] => lysine [cytosol] + phenylalanine [extracellular]
   Genes: SLC7A9 and SLC7A6 and SLC3A1
   Evidence: PMID 14770309, 14770310

1320. HMR_5862
   lysine [cytosol] + Na+ [extracellular] + tyrosine [extracellular] => lysine [extracellular] + Na+ [cytosol] + tyrosine [cytosol]
   Genes: SLC7A6
   Evidence: PMID 14770309, 14770310

1321. HMR_5914
   lysine [extracellular] + tyrosine [cytosol] => lysine [cytosol] + tyrosine [extracellular]
   Genes: SLC7A9 and SLC7A6 and SLC3A1
   Evidence: PMID 14770309, 14770310

1322. HMR_5877
   lysine [cytosol] + Na+ [extracellular] + proline [extracellular] => lysine [extracellular] + Na+ [cytosol] + proline [cytosol]
   Genes: SLC7A6
   Evidence: PMID 14770309, 14770310

1323. HMR_5917
   lysine [extracellular] + proline [cytosol] => lysine [cytosol] + proline [extracellular]
   Genes: SLC7A9 and SLC7A6 and SLC3A1
   Evidence: PMID 14770309, 14770310

1324. HMR_5887
   lysine [cytosol] + Na+ [extracellular] + valine [extracellular] => lysine [extracellular] + Na+ [cytosol] + valine [cytosol]
   Genes: SLC7A6
   Evidence: PMID 14770309, 14770310

1325. HMR_5919
   lysine [extracellular] + valine [cytosol] => lysine [cytosol] + valine [extracellular]
   Genes: SLC7A9 and SLC7A6 and SLC3A1
   Evidence: PMID 14770309, 14770310

1326. HMR_5892
   lysine [cytosol] + Na+ [extracellular] + threonine [extracellular] => lysine [extracellular] + Na+ [cytosol] + threonine [cytosol]
   Genes: SLC7A6
   Evidence: PMID 14770309, 14770310

1327. HMR_5920
   lysine [extracellular] + threonine [cytosol] => lysine [cytosol] + threonine [extracellular]
   Genes: SLC7A9 and SLC7A6 and SLC3A1
   Evidence: PMID 14770309, 14770310

1328. HMR_6302
   lysine [cytosol] + ornithine [mitochondria] + H+ [inner mitochondria] => H+ [mitochondria] + lysine [mitochondria] + ornithine [cytosol]
   Genes: SLC25A15 or SLC25A2
   Evidence: PMID 14598172

1329. HMR_6301
   lysine [mitochondria] + ornithine [cytosol] + H+ [inner mitochondria] => H+ [mitochondria] + lysine [cytosol] + ornithine [mitochondria]
   Genes: SLC25A15 or SLC25A2
   Evidence: PMID 14598172

1330. HMR_8016
   lysine [cytosol] => lysine [peroxisome]

1331. HMR_8918
   lysine [cytosol] <=> lysine [nucleus]

1332. HMR_5105
   H+ [cytosol] + ornithine [mitochondria] => H+ [mitochondria] + ornithine [cytosol]
   Genes: SLC25A15 or SLC25A2
   Evidence: PMID 14598172, 8132483

1333. HMR_5864
   Na+ [extracellular] + ornithine [cytosol] + tyrosine [extracellular] => Na+ [cytosol] + ornithine [extracellular] + tyrosine [cytosol]
   Genes: SLC7A6
   Evidence: PMID 14770309, 14770310

1334. HMR_5944
   ornithine [extracellular] + tryptophan [cytosol] => ornithine [cytosol] + tryptophan [extracellular]
   Genes: SLC7A9 and SLC7A6 and SLC3A1
   Evidence: PMID 14770309, 14770310

1335. HMR_5879
   Na+ [extracellular] + ornithine [cytosol] + proline [extracellular] => Na+ [cytosol] + ornithine [extracellular] + proline [cytosol]
   Genes: SLC7A6
   Evidence: PMID 14770309, 14770310

1336. HMR_5945
   ornithine [extracellular] + phenylalanine [cytosol] => ornithine [cytosol] + phenylalanine [extracellular]
   Genes: SLC7A9 and SLC7A6 and SLC3A1
   Evidence: PMID 14770309, 14770310

1337. HMR_5889
   Na+ [extracellular] + ornithine [cytosol] + valine [extracellular] => Na+ [cytosol] + ornithine [extracellular] + valine [cytosol]
   Genes: SLC7A6
   Evidence: PMID 14770309, 14770310

1338. HMR_5946
   ornithine [extracellular] + tyrosine [cytosol] => ornithine [cytosol] + tyrosine [extracellular]
   Genes: SLC7A9 and SLC7A6 and SLC3A1
   Evidence: PMID 14770309, 14770310

1339. HMR_5894
   Na+ [extracellular] + ornithine [cytosol] + threonine [extracellular] => Na+ [cytosol] + ornithine [extracellular] + threonine [cytosol]
   Genes: SLC7A6
   Evidence: PMID 14770309, 14770310

1340. HMR_5949
   ornithine [extracellular] + proline [cytosol] => ornithine [cytosol] + proline [extracellular]
   Genes: SLC7A9 and SLC7A6 and SLC3A1
   Evidence: PMID 14770309, 14770310

1341. HMR_5527
   proline [cytosol] + tryptophan [extracellular] <=> proline [extracellular] + tryptophan [cytosol]
   Genes: SLC7A5 or ABCA1
   Evidence: PMID 14770309, 14770310

1342. HMR_5544
   proline [cytosol] + tyrosine [extracellular] <=> proline [extracellular] + tyrosine [cytosol]
   Genes: SLC7A5
   Evidence: PMID 14770309, 14770310

1343. HMR_5564
   proline [cytosol] + valine [extracellular] <=> proline [extracellular] + valine [cytosol]
   Genes: SLC7A5
   Evidence: PMID 14770309, 14770310

1344. HMR_5565
   proline [cytosol] + threonine [extracellular] <=> proline [extracellular] + threonine [cytosol]
   Genes: SLC7A5
   Evidence: PMID 14770309, 14770310

1345. HMR_5740
   Na+ [extracellular] + proline [extracellular] + serine [cytosol] => Na+ [cytosol] + proline [cytosol] + serine [extracellular]
   Genes: SLC7A6
   Evidence: PMID 14770309, 14770310

1346. HMR_5641
   Na+ [extracellular] + proline [cytosol] + serine [extracellular] => Na+ [cytosol] + proline [extracellular] + serine [cytosol]
   Genes: SLC7A6 or SLC7A5
   Evidence: PMID 14770309, 14770310

1347. HMR_5741
   methionine [cytosol] + Na+ [extracellular] + proline [extracellular] => methionine [extracellular] + Na+ [cytosol] + proline [cytosol]
   Genes: SLC7A6
   Evidence: PMID 14770309, 14770310

1348. HMR_5656
   methionine [extracellular] + Na+ [extracellular] + proline [cytosol] => methionine [cytosol] + Na+ [cytosol] + proline [extracellular]
   Genes: SLC7A6 or SLC7A5
   Evidence: PMID 14770309, 14770310

1349. HMR_5771
   methionine [cytosol] + Na+ [extracellular] + valine [extracellular] => methionine [extracellular] + Na+ [cytosol] + valine [cytosol]
   Genes: SLC7A6
   Evidence: PMID 14770309, 14770310

1350. HMR_5658
   methionine [extracellular] + Na+ [extracellular] + valine [cytosol] => methionine [cytosol] + Na+ [cytosol] + valine [extracellular]
   Genes: SLC7A6 or SLC7A5
   Evidence: PMID 14770309, 14770310

1351. HMR_5786
   methionine [cytosol] + Na+ [extracellular] + threonine [extracellular] => methionine [extracellular] + Na+ [cytosol] + threonine [cytosol]
   Genes: SLC7A6
   Evidence: PMID 14770309, 14770310

1352. HMR_5659
   methionine [extracellular] + Na+ [extracellular] + threonine [cytosol] => methionine [cytosol] + Na+ [cytosol] + threonine [extracellular]
   Genes: SLC7A6 or SLC7A5
   Evidence: PMID 14770309, 14770310

1353. HMR_5112
   methionine [cytosol] => methionine [mitochondria]
   Evidence: PMID 911815, 12930836, 16288981

1354. HMR_5091
   threonine [extracellular] => threonine [cytosol]
   Genes: (SLC7A8 and SLC3A2) or SLC7A2 or SLC7A5 or SLC36A1 or SLC7A10 or SLC7A1 or SLC43A1 or SLC7A7 or SLC7A3 or SLC43A2 or ENSG00000278550
   Evidence: PMID 12930836, 16288981, 911815, 10049700, 10574970, 11389679, 11557028, 11564694, 12824232, 14574404

1355. HMR_5509
   serine [cytosol] + threonine [extracellular] <=> serine [extracellular] + threonine [cytosol]
   Genes: SLC7A5
   Evidence: PMID 14770309, 14770310

1356. HMR_5079
   serine [extracellular] => serine [cytosol]
   Genes: (SLC7A8 and SLC3A2) or SLC7A2 or SLC7A5 or SLC36A1 or SLC7A10 or SLC7A1 or SLC43A1 or SLC7A7 or SLC7A3 or SLC43A2 or ENSG00000278550
   Evidence: PMID 12930836, 16288981, 911815, 10049700, 10574970, 11389679, 11557028, 11564694, 12824232, 14574404

1357. HMR_5501
   serine [cytosol] + tryptophan [extracellular] <=> serine [extracellular] + tryptophan [cytosol]
   Genes: SLC7A5
   Evidence: PMID 14770309, 14770310

1358. HMR_5503
   serine [cytosol] + tyrosine [extracellular] <=> serine [extracellular] + tyrosine [cytosol]
   Genes: SLC7A5
   Evidence: PMID 14770309, 14770310

1359. HMR_5508
   serine [cytosol] + valine [extracellular] <=> serine [extracellular] + valine [cytosol]
   Genes: SLC7A5
   Evidence: PMID 14770309, 14770310

1360. HMR_5636
   Na+ [extracellular] + serine [extracellular] + tryptophan [cytosol] => Na+ [cytosol] + serine [cytosol] + tryptophan [extracellular]
   Genes: SLC7A6 or SLC7A5
   Evidence: PMID 14770309, 14770310

1361. HMR_5665
   Na+ [extracellular] + serine [cytosol] + tryptophan [extracellular] => Na+ [cytosol] + serine [extracellular] + tryptophan [cytosol]
   Genes: SLC7A6 or SLC7A5
   Evidence: PMID 14770309, 14770310

1362. HMR_5638
   Na+ [extracellular] + serine [extracellular] + tyrosine [cytosol] => Na+ [cytosol] + serine [cytosol] + tyrosine [extracellular]
   Genes: SLC7A6 or SLC7A5
   Evidence: PMID 14770309, 14770310

1363. HMR_5695
   Na+ [extracellular] + serine [cytosol] + tyrosine [extracellular] => Na+ [cytosol] + serine [extracellular] + tyrosine [cytosol]
   Genes: SLC7A6
   Evidence: PMID 14770309, 14770310

1364. HMR_5643
   Na+ [extracellular] + serine [extracellular] + valine [cytosol] => Na+ [cytosol] + serine [cytosol] + valine [extracellular]
   Genes: SLC7A6 or SLC7A5
   Evidence: PMID 14770309, 14770310

1365. HMR_5770
   Na+ [extracellular] + serine [cytosol] + valine [extracellular] => Na+ [cytosol] + serine [extracellular] + valine [cytosol]
   Genes: SLC7A6
   Evidence: PMID 14770309, 14770310

1366. HMR_5644
   Na+ [extracellular] + serine [extracellular] + threonine [cytosol] => Na+ [cytosol] + serine [cytosol] + threonine [extracellular]
   Genes: SLC7A6 or SLC1A5 or SLC1A4
   Evidence: PMID 14770309, 14770310

1367. HMR_5785
   Na+ [extracellular] + serine [cytosol] + threonine [extracellular] => Na+ [cytosol] + serine [extracellular] + threonine [cytosol]
   Genes: SLC7A6 or SLC1A5 or SLC1A4
   Evidence: PMID 14770309, 14770310

1368. HMR_6374
   H+ [extracellular] + serine [extracellular] => H+ [cytosol] + serine [cytosol]
   Genes: SLC36A1 or SLC36A4 or SLC36A3 or SLC36A2
   Evidence: PMID 12748860

1369. HMR_8687
   cystine [extracellular] + serine [cytosol] => cystine [cytosol] + serine [extracellular]
   Genes: SLC7A9 and SLC7A6 and SLC3A1

1370. HMR_6375
   Na+ [extracellular] + serine [extracellular] => Na+ [cytosol] + serine [cytosol]
   Genes: SLC6A15 or SLC38A1 or SLC38A2 or SLC38A4 or SLC6A19 or SLC6A14
   Evidence: PMID 12845534, 10823827, 11452978, 15632147

1371. HMR_5114
   serine [cytosol] => serine [mitochondria]
   Evidence: PMID 911815, 12930836, 16288981

1372. HMR_4468
   serine [cytosol] <=> serine [peroxisome]

1373. HMR_6381
   H+ [cytosol] + Na+ [extracellular] + serine [extracellular] => H+ [extracellular] + Na+ [cytosol] + serine [cytosol]
   Genes: SLC38A5 or SLC38A1 or SLC38A2 or SLC38A4 or SLC6A14
   Evidence: PMID 12845534

1374. HMR_8735
   H+ [cytosol] + 2 Na+ [extracellular] + serine [extracellular] => H+ [extracellular] + 2 Na+ [cytosol] + serine [cytosol]
   Genes: SLC38A5

1375. HMR_9600
   chloride [extracellular] + 2 Na+ [extracellular] + serine [extracellular] => chloride [cytosol] + 2 Na+ [cytosol] + serine [cytosol]
   Genes: SLC6A9 or SLC6A14

1376. Serine Transport by B0At3
   chloride [extracellular] + Na+ [extracellular] + serine [extracellular] => chloride [cytosol] + Na+ [cytosol] + serine [cytosol]
   Genes: CLTRN and SLC6A18

1377. HMR_5530
   threonine [cytosol] + tryptophan [extracellular] <=> threonine [extracellular] + tryptophan [cytosol]
   Genes: SLC7A5 or ABCA1
   Evidence: PMID 14770309, 14770310

1378. HMR_5326
   Na+ [extracellular] + threonine [extracellular] => Na+ [cytosol] + threonine [cytosol]
   Genes: SLC6A15 or SLC38A1 or SLC38A2 or SLC38A4 or SLC6A14
   Evidence: PMID 12845534, 10823827, 11452978, 15632147

1379. HMR_5547
   threonine [cytosol] + tyrosine [extracellular] <=> threonine [extracellular] + tyrosine [cytosol]
   Genes: SLC7A5 or SLC4A5
   Evidence: PMID 14770309, 14770310

1380. HMR_5572
   threonine [cytosol] + valine [extracellular] <=> threonine [extracellular] + valine [cytosol]
   Genes: SLC7A5
   Evidence: PMID 14770309, 14770310

1381. HMR_5787
   Na+ [extracellular] + threonine [extracellular] + tryptophan [cytosol] => Na+ [cytosol] + threonine [cytosol] + tryptophan [extracellular]
   Genes: SLC7A6
   Evidence: PMID 14770309, 14770310

1382. HMR_5674
   Na+ [extracellular] + threonine [cytosol] + tryptophan [extracellular] => Na+ [cytosol] + threonine [extracellular] + tryptophan [cytosol]
   Genes: SLC7A6 or SLC7A5
   Evidence: PMID 14770309, 14770310

1383. HMR_5789
   Na+ [extracellular] + threonine [extracellular] + tyrosine [cytosol] => Na+ [cytosol] + threonine [cytosol] + tyrosine [extracellular]
   Genes: SLC7A6
   Evidence: PMID 14770309, 14770310

1384. HMR_5704
   Na+ [extracellular] + threonine [cytosol] + tyrosine [extracellular] => Na+ [cytosol] + threonine [extracellular] + tyrosine [cytosol]
   Genes: SLC7A6
   Evidence: PMID 14770309, 14770310

1385. HMR_5792
   Na+ [extracellular] + proline [cytosol] + threonine [extracellular] => Na+ [cytosol] + proline [extracellular] + threonine [cytosol]
   Genes: SLC7A6
   Evidence: PMID 14770309, 14770310

1386. HMR_5742
   Na+ [extracellular] + proline [extracellular] + tryptophan [cytosol] => Na+ [cytosol] + proline [cytosol] + tryptophan [extracellular]
   Genes: SLC7A6
   Evidence: PMID 14770309, 14770310

1387. HMR_5671
   Na+ [extracellular] + proline [cytosol] + tryptophan [extracellular] => Na+ [cytosol] + proline [extracellular] + tryptophan [cytosol]
   Genes: SLC7A6 or SLC7A5
   Evidence: PMID 14770309, 14770310

1388. HMR_5744
   Na+ [extracellular] + proline [extracellular] + tyrosine [cytosol] => Na+ [cytosol] + proline [cytosol] + tyrosine [extracellular]
   Genes: SLC7A6
   Evidence: PMID 14770309, 14770310

1389. HMR_5701
   Na+ [extracellular] + proline [cytosol] + tyrosine [extracellular] => Na+ [cytosol] + proline [extracellular] + tyrosine [cytosol]
   Genes: SLC7A6
   Evidence: PMID 14770309, 14770310

1390. HMR_5748
   Na+ [extracellular] + proline [extracellular] + valine [cytosol] => Na+ [cytosol] + proline [cytosol] + valine [extracellular]
   Genes: SLC7A6
   Evidence: PMID 14770309, 14770310

1391. HMR_5777
   Na+ [extracellular] + proline [cytosol] + valine [extracellular] => Na+ [cytosol] + proline [extracellular] + valine [cytosol]
   Genes: SLC7A6
   Evidence: PMID 14770309, 14770310

1392. HMR_5749
   Na+ [extracellular] + proline [extracellular] + threonine [cytosol] => Na+ [cytosol] + proline [cytosol] + threonine [extracellular]
   Genes: SLC7A6
   Evidence: PMID 14770309, 14770310

1393. HMR_4963
   glutamate [mitochondria] + proline [cytosol] => glutamate [cytosol] + proline [mitochondria]
   Evidence: PMID 11004451, 8898903

1394. HMR_4931
   cystine [extracellular] + glutamate [cytosol] => cystine [cytosol] + glutamate [extracellular]
   Genes: SLC7A11 and SLC3A2
   Evidence: PMID 14770309, 14770310

1395. HMR_4932
   glutamate [extracellular] + H+ [extracellular] + K+ [cytosol] + 3 Na+ [extracellular] => glutamate [cytosol] + H+ [cytosol] + K+ [extracellular] + 3 Na+ [cytosol]
   Genes: SLC1A3 or SLC1A6 or SLC1A1 or SLC1A2 or SLC1A7
   Evidence: PMID 14530974

1396. HMR_5332
   ATP [cytosol] + glutamate [cytosol] + H2O [cytosol] => ADP [cytosol] + glutamate [extracellular] + Pi [cytosol]
   Genes: SLC17A6 or SLC17A7 or SLC17A8

1397. HMR_5330
   glutamate [extracellular] + Na+ [extracellular] => glutamate [cytosol] + Na+ [cytosol]
   Genes: SLC1A3 or SLC1A6 or SLC1A1 or SLC1A2 or SLC1A7 or SLC6A19 or SLC25A20
   Evidence: PMID 10823827

1398. HMR_3825
   aspartate [mitochondria] + glutamate [cytosol] + H+ [inner mitochondria] => aspartate [cytosol] + glutamate [mitochondria] + H+ [mitochondria]
   Genes: SLC25A13 or SLC25A12
   Evidence: PMID 14598172, 18406340

1399. HMR_9737
   aspartate [cytosol] => aspartate [extracellular]

1400. HMR_5328
   aspartate [extracellular] + Na+ [extracellular] => aspartate [cytosol] + Na+ [cytosol]
   Genes: SLC1A3 or SLC1A6 or SLC1A1 or SLC1A2 or SLC25A20
   Evidence: PMID 10823827

1401. HMR_3863
   3-sulfinoalanine [cytosol] + aspartate [mitochondria] <=> 3-sulfinoalanine [mitochondria] + aspartate [cytosol]
   Genes: SLC25A13 or SLC25A12

1402. HMR 3864
   3-sulfinoalanine [mitochondria] + glutamate [cytosol] + H+ [inner mitochondria] => 3-sulfinoalanine [cytosol] + glutamate [mitochondria] + H+ [mitochondria]
   Genes: SLC25A13 or SLC25A12

1403. HMR_5447
   aspartate [extracellular] + H+ [extracellular] + K+ [cytosol] + 3 Na+ [extracellular] => aspartate [cytosol] + H+ [cytosol] + K+ [extracellular] + 3 Na+ [cytosol]
   Genes: SLC1A3 or SLC1A6 or SLC1A1 or SLC1A2 or SLC1A7
   Evidence: PMID 14530974

1404. Aspartate Intake by System Asct-1 Transporter
   aspartate [extracellular] + Na+ [extracellular] + proline [cytosol] => aspartate [cytosol] + Na+ [cytosol] + proline [extracellular]
   Genes: SLC1A4
   Evidence: PMID 14502423, 11824937

1405. HMR_6373
   H+ [extracellular] + proline [extracellular] => H+ [cytosol] + proline [cytosol]
   Genes: SLC36A1 or SLC36A4 or SLC36A3 or SLC36A2
   Evidence: PMID 12748860

1406. HMR_5125
   proline [cytosol] + H+ [inner mitochondria] => H+ [mitochondria] + proline [mitochondria]
   Evidence: PMID 11004451

1407. HMR_5126
   proline [mitochondria] + H+ [inner mitochondria] => H+ [mitochondria] + proline [cytosol]

1408. Transport of L-Proline   via Proton Symport, Reversible, Lysosomal, EC 1.14.11.2
   H+ [lysosome] + proline [lysosome] <=> H+ [cytosol] + proline [cytosol]
   Genes: SLC36A1
   Evidence: PMID 11390972, 11959859